Glycine, serine and threonine metabolism in Streptococcus dysgalactiae subsp. equisimilis
Subsystem of 119602.565 (emmamglass/ProbioticsAndWomensHealth), a genome-scale metabolic model of Streptococcus dysgalactiae subsp. equisimilis. It holds 13 reactions and 17 genes.
The model file names no subsystems; reactions are grouped by the subsystem or pathway that their identifiers have in BiGG, VMH, KEGG or MetaCyc, so a group may be only a fragment of its pathway.
The model names genes by KEGG entries, such as sds:SDEG_0702. These are probably homologs, not this organism's own genes.

- phosphoserine + H2O => Phosphate + L-Serine in the cytosol. L-O-Phosphoserine phosphohydrolase (EC 3.1.3.3), encoded by sds:SDEG_0702 or obj:EIO64_02585 or pmg:P9301_05411.
- L-Serine => NH3 + Pyruvate in the cytosol. L-Serine Ammonia-Lyase (EC 4.2.1.13, 4.3.1.17, 4.3.1.19), encoded by sdg:SDE12394_10905 or sds:SDEG_2153.
- L-Serine + Tetrahydrofolate <=> H2O + Glycine + 5-10-Methylenetetrahydrofolate in the cytosol. 5,10-Methylenetetrahydrofolate:glycine hydroxymethyltransferase (EC 2.1.2.1), encoded by sds:SDEG_0904.
- ATP + L-Aspartate <=> 4-Phospho-L-aspartate + ADP in the cytosol. Aspartate Kinase (EC 2.7.2.4), encoded by sdg:SDE12394_01490.
- NADPH + H+ + 4-Phospho-L-aspartate <=> L-Aspartate4-semialdehyde + NADP + Phosphate in the cytosol. Aspartate-Semialdehyde Dehydrogenase (EC 1.2.1.11), encoded by sdg:SDE12394_05740 or kci:CKCE_0405.
- L-Homoserine + NAD <=> NADH + H+ + L-Aspartate4-semialdehyde in the cytosol. Homoserine Dehydrogenase (EC 1.1.1.3), encoded by sdg:SDE12394_04855.
- NADP + L-Homoserine <=> NADPH + H+ + L-Aspartate4-semialdehyde in the cytosol. Homoserine Dehydrogenase (EC 1.1.1.3), encoded by sdg:SDE12394_04855.
- L-Glutamate + L-Aspartate4-semialdehyde <=> L-2,4-Diaminobutyrate + 2-Oxoglutarate in the cytosol. L-2,4-diaminobutyrate:2-oxoglutarate 4-aminotransferase (EC 2.6.1.-, 2.6.1.76), encoded by bps:BPSS1635.
- 2-Oxoglutarate + phosphoserine <=> 3-Phosphonooxypyruvate + L-Glutamate in the cytosol. 3Php Transaminase (EC 2.6.1.52), encoded by sdg:SDE12394_02200.
- Dihydrolipolprotein + NAD <=> Lipoylprotein + NADH + H+ in the cytosol. dihydrolipoylprotein:NAD+ oxidoreductase (EC 1.8.1.4), encoded by sdc:SDSE_1222.
- Ectoine + H2O <=> (2S)-2-acetamido-4-aminobutanoate in the cytosol. R09800 (EC 3.5.4.44), encoded by aqt:FN924_17770 or ocn:CUC15_04445.
- ATP + L-Homoserine => O-Phospho-L-homoserine + ADP + H+ in the cytosol. ATP:L-homoserine O-phosphotransferase (EC 2.7.1.39), encoded by sds:SDEG_0859.
- H2O + O-Phospho-L-homoserine => L-Threonine + Phosphate in the cytosol. O-Phospho-L-homoserine phospho-lyase (adding water) (EC 4.2.3.1, 4.2.99.2), encoded by sdg:SDE12394_00240.

Genes: sdg:SDE12394_10905, sds:SDEG_2153, sds:SDEG_0702, obj:EIO64_02585, pmg:P9301_05411, sds:SDEG_0904, sdg:SDE12394_01490, sdc:SDSE_1222, sdg:SDE12394_02200, sdg:SDE12394_05740, kci:CKCE_0405, aqt:FN924_17770, ocn:CUC15_04445, sdg:SDE12394_04855, sds:SDEG_0859, bps:BPSS1635, sdg:SDE12394_00240